Fatty acid oxidation in an organism or community that the file does not name (part 4 of 4)
Subsystem of bigg_universe (cdanielmachado/carveme), a genome-scale metabolic model of an organism or community that the file does not name. It holds 885 reactions.
The model file names no subsystems; reactions are grouped by the subsystem or pathway that their identifiers have in BiGG, VMH, KEGG or MetaCyc, so a group may be only a fragment of its pathway.

reaction | equation | compartment | EC | gene rule | PMID
Fatty Acid Beta Oxidation (C22:6->C22:5), Peroxisomal | 2,4,7,10,13,16-Docosahexenoyl Coenzyme A + H+ + NADPH <-> 3,7,10,13,16-Docosapentenoyl Coenzyme A + NADP+ | peroxisome/glyoxysome | - | - | -
Isomerization (C22:5), Peroxisomal | 3,7,10,13,16-Docosapentenoyl Coenzyme A <-> 2,7,10,13,16-Docosapentenoyl Coenzyme A | peroxisome/glyoxysome | - | - | -
Fatty Acid Beta Oxidation (C22:6->C22:7), Mitochondrial | Cervonyl coenzyme A + FAD <-> 2,4,7,10,13,16,19-Docosaheptenoyl Coenzyme A + FADH2 | mitochondria | - | - | -
Fatty Acid Beta Oxidation (C22:7->C22:6), Mitochondrial | 2,4,7,10,13,16,19-Docosaheptenoyl Coenzyme A + H+ + NADPH <-> 3,7,10,13,16,19-Docosahexenoyl Coenzyme A + NADP+ | mitochondria | - | - | -
Isomerization (C22:6), Mitochondrial | 3,7,10,13,16,19-Docosahexenoyl Coenzyme A <-> 2,7,10,13,16,19-Docosahexenoyl Coenzyme A | mitochondria | - | - | -
Fatty Acid Beta Oxidation (C5->C5Oh), Mitochondrial | 3-Methylbut-2-enoyl-CoA + H2O <-> 3-Hydroxyisovaleryl Coenzyme A | mitochondria | - | - | -
Transport of 3-Hydroxyisovalerylcoa from Mitochondria into the Cytosol | 3-Hydroxyisovaleryl Coenzyme A [mitochondria] <-> 3-Hydroxyisovaleryl Coenzyme A [cytosol] | several | - | - | -
Transport of Glutaryl Coenzyme A from Mitochondria into Cytosol | Glutaryl-CoA mitochondria [mitochondria] <-> Glutaryl-CoA mitochondria [cytosol] | several | - | - | -
Palmitoyl Coenzyme A Hydrolase | Tridecanoyl Coenzyme A + H2O <-> Tridecanoic Acid + CoA + H+ | cytosol | - | - | -
Palmitoyl Coenzyme A Hydrolase | 9E-Tetradecenoyl Coenzyme A + H2O <-> CoA + H+ + Tetradecenoate (n-C14:1) | cytosol | - | - | -
Hydrolysis of Fatty Acyl Coenzyme A (14:1) | H2O + Tetradecenoyl Coenzyme A (N-C14:1) <-> CoA + H+ + Tetradecenoate (n-C14:1) | cytosol | - | - | -
Palmitoyl Coenzyme A Hydrolase | Cis-Myrist-7-Enoyl Coenzyme A + H2O <-> 7Z-Tetradecenoic Acid + CoA + H+ | cytosol | - | - | -
Palmitoyl Coenzyme A Hydrolase | 5Z-Tetradecenoyl Coenzyme A + H2O <-> 5Z-Tetradecenoic Acid + CoA + H+ | cytosol | - | - | -
Palmitoyl Coenzyme A Hydrolase | H2O + Pentadecanoyl Coenzyme A <-> CoA + H+ + Pentadecanoate C150 | cytosol | - | - | -
Palmitoyl Coenzyme A Hydrolase | 7Z-Hexadecenoyl Coenzyme A + H2O <-> 7Z-Hexadecenoic Acid + CoA + H+ | cytosol | - | - | -
Palmitoyl Coenzyme A Hydrolase | H2O + Heptadecanoyl coa <-> CoA + H+ + Heptadecanoate C170 | cytosol | - | - | -
Palmitoyl Coenzyme A Hydrolase | 10Z-Heptadecenoyl Coenzyme A + H2O <-> 10Z-Heptadecenoic Acid + CoA + H+ | cytosol | - | - | -
Palmitoyl Coenzyme A Hydrolase | 9Z-Heptadecenoyl Coenzyme A + H2O <-> 9Z-Heptadecenoic Acid + CoA + H+ | cytosol | - | - | -
Palmitoyl Coenzyme A Hydrolase | 13Z-Octadecenoyl Coenzyme A + H2O <-> 13Z-Octadecenoic Acid + CoA + H+ | cytosol | - | - | -
Palmitoyl Coenzyme A Hydrolase | 9E-Octadecenoic Acid + H2O <-> CoA + Elaidic acid + H+ | cytosol | - | - | -
Palmitoyl Coenzyme A Hydrolase | 7Z-Octadecenoyl Coenzyme A + H2O <-> 7Z-Octadecenoic Acid + CoA + H+ | cytosol | - | - | -
Palmitoyl Coenzyme A Hydrolase | H2O + Linoelaidyl coenzyme A <-> CoA + H+ + Linoelaidic acid (all trans C18:2) | cytosol | - | - | -
Palmitoyl Coenzyme A Hydrolase | 13Z-Eicosenoyl Coenzyme A + H2O <-> 13Z-Eicosenoic Acid + CoA + H+ | cytosol | - | - | -
Palmitoyl Coenzyme A Hydrolase | 9Z-Eicosenoyl Coenzyme A + H2O <-> 9Z-Eicosenoic Acid + CoA + H+ | cytosol | - | - | -
Palmitoyl Coenzyme A Hydrolase | 8Z,11Z-Eicosadienoyl Coenzyme A + H2O <-> 8Z,11Z-Eicosadienoic Acid + CoA + H+ | cytosol | - | - | -
Palmitoyl Coenzyme A Hydrolase | 5Z,8Z,11Z-Eicosatrienoyl Coenzyme A + H2O <-> 5Z,8Z,11Z-Eicosatrienoic Acid + CoA | cytosol | - | - | -
Palmitoyl Coenzyme A Hydrolase | 11Z-Docosenoyl Coenzyme A + H2O <-> 11Z-Docosenoic Acid + CoA + H+ | cytosol | - | - | -
Palmitoyl Coenzyme A Hydrolase | Tricosanoyl Coenzyme A + H2O <-> Tricosanoic Acid + CoA + H+ | cytosol | - | - | -
Palmitoyl Coenzyme A Hydrolase | 17Z-Hexacosenoyl Coenzyme A + H2O <-> 17Z-Hexacosenoic Acid + CoA + H+ | cytosol | - | - | -
Palmitoyl Coenzyme A Hydrolase | H2O + Stearidonyl coenzyme A <-> CoA + H+ + Stearidonic acid C18:4, n-3 | cytosol | - | - | -
Long-Chain-Fatty-Acid---Coa Ligase | ATP + CoA + 8 H+ + Stearidonic acid C18:4, n-3 <-> AMP + Diphosphate + Stearoyl-CoA (n-C18:0CoA) | cytosol | - | - | -
Palmitoyl Coenzyme A Hydrolase | H2O + Timnodonyl coenzyme A <-> CoA + H+ + Timnodonic acid C20:5, n-3 | cytosol | - | - | -
Palmitoyl Coenzyme A Hydrolase | H2O + Tetracosapentaenoyl coenzyme A, n-3 <-> CoA + H+ + Tetracosapentaenoic acid, n-3 | cytosol | - | - | -
Palmitoyl Coenzyme A Hydrolase | H2O + Tetracosahexaenoyl coenzyme A <-> CoA + H+ + Tetracosahexaenoic acid, n-3 | cytosol | - | - | -
Palmitoyl Coenzyme A Hydrolase | 11Z,14Z,17Z-Eicosatrienoyl Coenzyme A + H2O <-> 11Z,14Z,17Z-Eicosatrienoic Acid + CoA + H+ | cytosol | - | - | -
Palmitoyl Coenzyme A Hydrolase | 13Z,16Z,19Z-Docosatrienoyl Coenzyme A + H2O <-> 13Z,16Z,19Z-Docosatrienoic Acid + CoA + H+ | cytosol | - | - | -
Palmitoyl Coenzyme A Hydrolase | C20:4-CoA + H2O <-> Arachidonic acid + CoA + H+ | cytosol | - | - | -
Palmitoyl Coenzyme A Hydrolase | Adrenyl coenzyme A + H2O <-> Adrenic acid + CoA + H+ | cytosol | - | - | -
Palmitoyl Coenzyme A Hydrolase | H2O + Tetracosatetraenoyl coenzyme A <-> CoA + H+ + Tetracosatetraenoic acid n-6 | cytosol | - | - | -
Palmitoyl Coenzyme A Hydrolase | H2O + Tetracosapentaenoyl coenzyme A, n-6 <-> CoA + H+ + Tetracosapentaenoic acid, n-6 | cytosol | - | - | -
Palmitoyl Coenzyme A Hydrolase | Docosa-4,7,10,13,16-pentaenoyl coenzyme A + H2O <-> CoA + Docosa-4,7,10,13,16-pentaenoic acid (n-6) + H+ | cytosol | - | - | -
Palmitoyl Coenzyme A Hydrolase | 13Z,16Z-Docosadienoyl Coenzyme A + H2O <-> 13Z,16Z-Docosadienoic Acid + CoA + H+ | cytosol | - | - | -
Acyl Coenzyme A Oxidase | Hexacosanoyl CoA n C260CoA + O2 <-> (2E)-Hexacosenoyl Coenzyme A + Hydrogen peroxide | peroxisome/glyoxysome | - | - | -
Enoyl Coenzyme A Hydratase | (2E)-Hexacosenoyl Coenzyme A + H2O <-> 3-Hydroxyhexacosanoyl Coenzyme A | peroxisome/glyoxysome | - | - | -
3-Hydroxyacyl Coenzyme A Dehydrogenase | 3-Hydroxyhexacosanoyl Coenzyme A + NAD+ <-> 3 Oxohexacosyl CoA + H+ + NADH | peroxisome/glyoxysome | - | - | -
Enoyl Coenzyme A Hydratase | H2O + Trans-Octadec-2-enoyl-CoA <-> 3-hydroxyoctadecanoyl-CoA(4-) | peroxisome/glyoxysome | - | - | -
3-Hydroxyacyl Coenzyme A Dehydrogenase | 3-hydroxyoctadecanoyl-CoA(4-) + NAD+ <-> 3-Oxooctadecanoyl-CoA + H+ + NADH | peroxisome/glyoxysome | - | - | -
Medium-Chain Acyl Coenzyme A Dehydrogenase | Docosanoyl Coenzyme A + FAD <-> Trans-docos-2-enoyl-CoA + FADH2 | mitochondria | - | - | -
Enoyl Coenzyme A Hydratase | Trans-docos-2-enoyl-CoA + H2O <-> 3-hydroxydocosanoyl-CoA (4-) | mitochondria | - | - | -
3-Hydroxyacyl Coenzyme A Dehydrogenase | 3-hydroxydocosanoyl-CoA (4-) + NAD+ <-> 3-oxodocosanoyl-CoA(4-) + H+ + NADH | mitochondria | - | - | -
Medium-Chain Acyl Coenzyme A Dehydrogenase | Heneicosanoyl Coenzyme A + FAD <-> (2E)-Heneicosenoyl Coenzyme A + FADH2 | mitochondria | - | - | -
Enoyl Coenzyme A Hydratase | (2E)-Heneicosenoyl Coenzyme A + H2O <-> 3-Hydroxyheneicosanoyl Coenzyme A | mitochondria | - | - | -
3-Hydroxyacyl Coenzyme A Dehydrogenase | 3-Hydroxyheneicosanoyl Coenzyme A + NAD+ <-> 3-Oxoheneicosanoyl Coenzyme A + H+ + NADH | mitochondria | - | - | -
Medium-Chain Acyl Coenzyme A Dehydrogenase | Cis-13-docosenoyl-CoA + FAD <-> Trans,cis-2,13-docosadienoyl-CoA + FADH2 | mitochondria | - | - | -
Enoyl Coenzyme A Hydratase | Trans,cis-2,13-docosadienoyl-CoA + H2O <-> 3(S)-hydroxy-13cis-docosenoyl-CoA | mitochondria | - | - | -
3-Hydroxyacyl Coenzyme A Dehydrogenase | 3(S)-hydroxy-13cis-docosenoyl-CoA + NAD+ <-> 3-oxo-13cis-docosenoyl-CoA + H+ + NADH | mitochondria | - | - | -
Medium-Chain Acyl Coenzyme A Dehydrogenase | 13Z-Eicosenoyl Coenzyme A + FAD <-> Trans,Cis-2,13-Eicosadienoyl Coenzyme A + FADH2 | mitochondria | - | - | -
Enoyl Coenzyme A Hydratase | Trans,Cis-2,13-Eicosadienoyl Coenzyme A + H2O <-> 3(S)-Hydroxy-13-Cis-Eicosenoyl Coenzyme A | mitochondria | - | - | -
3-Hydroxyacyl Coenzyme A Dehydrogenase | 3(S)-Hydroxy-13-Cis-Eicosenoyl Coenzyme A + NAD+ <-> 3-Oxo-13-Cis-Eicosenoyl Coenzyme A + H+ + NADH | mitochondria | - | - | -
Acyl Coenzyme A Oxidase | 17Z-Hexacosenoyl Coenzyme A + O2 <-> Trans,Cis-2,17-Hexacosadienoyl Coenzyme A + Hydrogen peroxide | peroxisome/glyoxysome | - | - | -
Enoyl Coenzyme A Hydratase | Trans,Cis-2,17-Hexacosadienoyl Coenzyme A + H2O <-> 3(S)-Hydroxy-Hexacosenoyl Coenzyme A | peroxisome/glyoxysome | - | - | -
3-Hydroxyacyl Coenzyme A Dehydrogenase | 3(S)-Hydroxy-Hexacosenoyl Coenzyme A + NAD+ <-> 3-Oxo-Hexacosenoyl Coenzyme A + H+ + NADH | peroxisome/glyoxysome | - | - | -
Medium-Chain Acyl Coenzyme A Dehydrogenase | 4,8 dimethylnonanoyl-CoA + FAD <-> 4(R),8-Dimethyl-Trans-2-Nonenoyl Coenzyme A + FADH2 + 2 H+ | mitochondria | - | - | -
Enoyl Coenzyme A Hydratase | 4(R),8-Dimethyl-Trans-2-Nonenoyl Coenzyme A + H2O <-> 3(S)-Hydroxy-4(R),8-Dimethyl-Nonanoyl Coenzyme A | mitochondria | - | - | -
3-Hydroxyacyl Coenzyme A Dehydrogenase | 3(S)-Hydroxy-4(R),8-Dimethyl-Nonanoyl Coenzyme A + NAD+ <-> 3-Oxo-4(R),8-Dimethyl-Nonanoyl Coenzyme A + H+ + NADH | mitochondria | - | - | -
Transport of Isovaleryl-CoA from mitochondria into cytosol | Isovaleryl-CoA [mitochondria] <-> Isovaleryl-CoA [cytosol] | several | - | - | -
Lecithin-cholesterol acyltransferase | Chsterol c + Phosphatidylcholine <-> Lysophosphatidylcholine + Cholesterol ester | extracellular space | - | - | -
Lipase, extracellular | Diglyceride + H2O <-> Rtotal c + H+ + Monoacylglycerol 2 | extracellular space | - | - | -
Lipase, extracellular | H2O + Monoacylglycerol 2 <-> R total 2 position + Glycerol + H+ | extracellular space | - | - | -
RE0512 | (3S)-3-hydroxylinoleoyl-CoA + NAD+ <-> 3-oxolinoleoyl-CoA; 3-oxo-(9Z,12Z)-9,12-Octadecadienoyl CoA + H+ + NADH | cytosol | - | - | -
RE1516M | FAD + Linoleic coenzyme A <-> Trans,Cis,Cis-2,9,12-Octadecatrienoyl Coenzyme A + FADH2 | mitochondria | - | - | -
Enoyl Coenzyme A Hydratase | Trans,Cis,Cis-2,9,12-Octadecatrienoyl Coenzyme A + H2O <-> (3S)-3-hydroxylinoleoyl-CoA | mitochondria | - | - | -
3-Hydroxyacyl Coenzyme A Dehydrogenase | (3S)-3-hydroxylinoleoyl-CoA + NAD+ <-> 3-oxolinoleoyl-CoA; 3-oxo-(9Z,12Z)-9,12-Octadecadienoyl CoA + H+ + NADH | mitochondria | - | - | -
RE1516X | FAD + Linoleic coenzyme A <-> Trans,Cis,Cis-2,9,12-Octadecatrienoyl Coenzyme A + FADH2 | peroxisome/glyoxysome | - | - | -
Enoyl Coenzyme A Hydratase | Trans,Cis,Cis-2,9,12-Octadecatrienoyl Coenzyme A + H2O <-> (3S)-3-hydroxylinoleoyl-CoA | peroxisome/glyoxysome | - | - | -
3-Hydroxyacyl Coenzyme A Dehydrogenase | (3S)-3-hydroxylinoleoyl-CoA + NAD+ <-> 3-oxolinoleoyl-CoA; 3-oxo-(9Z,12Z)-9,12-Octadecadienoyl CoA + H+ + NADH | peroxisome/glyoxysome | - | - | -
RE1525 | (3S)-3-hydroxy-cis,cis-palmito-7,10-dienoyl-CoA + NAD+ <-> 3-oxo-cis,cis-7,10-hexadecadienoyl-CoA + H+ + NADH | cytosol | - | - | -
RE1526 | 3(S)-hydroxy-5Z,8Z-tetradecadienoyl-CoA + NAD+ <-> 3-oxo-cis,cis-5,8-tetradecadienoyl-CoA + H+ + NADH | cytosol | - | - | -
RE1527 | (3S)-3-hydroxydodec-cis-6-enoyl-CoA + NAD+ <-> 3-oxolaur-6-cis-enoyl-CoA + H+ + NADH | cytosol | - | - | -
Alpha-Methylacyl Coenzyme A Racemase | 25(S)-Trihydroxycoprostanoyl Coenzyme A <-> 3alpha,7alpha,12alpha-Trihydroxy-5beta-cholestanoyl-CoA | mitochondria | - | - | -
Alpha-Methylacyl Coenzyme A Racemase | 25(S)-Trihydroxycoprostanoyl Coenzyme A <-> 3alpha,7alpha,12alpha-Trihydroxy-5beta-cholestanoyl-CoA | peroxisome/glyoxysome | - | - | -
RE2908 | (S)-3-hydroxypalmitoleoyl-CoA + NAD+ <-> 3-oxopalmitoleoyl-CoA + H+ + NADH | cytosol | - | - | -
RE2909 | Cis-(3S)-hydroxytetradec-7-enoyl-CoA + NAD+ <-> 3-oxomyrist-7-enoyl-CoA + H+ + NADH | cytosol | - | - | -
RE2910 | 3(S)-3-hydroxydodecen-(5Z)-oyl-CoA + NAD+ <-> 3-oxolaur-cis-5-enoyl-CoA + H+ + NADH | cytosol | - | - | -
Enoyl Coenzyme A Hydratase | Trans-2-cis,cis,cis-8,11,14-eicosatetraenoyl-CoA + H2O <-> 3(S)-Hydroxy-Dihomo-Gama-Linolenoyl Coenzyme A | peroxisome/glyoxysome | - | - | -
3-Hydroxyacyl Coenzyme A Dehydrogenase | 3(S)-Hydroxy-Dihomo-Gama-Linolenoyl Coenzyme A + NAD+ <-> 3-oxo-dihomo-gama-linolenoyl-CoA + H+ + NADH | peroxisome/glyoxysome | - | - | -
Enoyl Coenzyme A Hydratase | Trans-2-Cis-8-Tetradecadienoyl Coenzyme A + H2O <-> (3S)-3-Hydroxy-Cis-8-Tetradecenoyl Coenzyme A | mitochondria | - | - | -
3-Hydroxyacyl Coenzyme A Dehydrogenase | (3S)-3-Hydroxy-Cis-8-Tetradecenoyl Coenzyme A + NAD+ <-> 3-Oxo-Cis-8-Tetradecenoyl Coenzyme A + H+ + NADH | mitochondria | - | - | -
RE3075 | (3S,7R,11R)-phytanate + ATP + CoA <-> 3(S)-phytanoyl-CoA + AMP + Diphosphate | cytosol | - | - | -
RE3079 | (2R,6S,10S)-pristanate + ATP + CoA <-> (2R)-pristanoyl-CoA + AMP + Diphosphate | cytosol | - | - | -
RE3103 | H+ + Gamma-linolenoyl-CoA + Malonyl CoA <-> 3-oxo-dihomo-gama-linolenoyl-CoA + CO2 + CoA | cytosol | - | - | -
RE3104 | Trans-2-cis,cis,cis-8,11,14-eicosatetraenoyl-CoA + H+ + NADPH <-> Dihomo-gamma-linolenyl coenzyme A + NADP+ | cytosol | - | - | -
Palmitoyl Coenzyme A Hydrolase | Dihomo-gamma-linolenyl coenzyme A + H2O <-> CoA + Dihomo-gamma-linolenic acid (n-6) + H+ | cytosol | - | - | -
RE3165 | Dihomo-gamma-linolenyl coenzyme A + H+ + Malonyl CoA <-> 3-oxo-docosa-cis,cis,cis-10,13,16-trienoyl-CoA + CO2 + CoA | cytosol | - | - | -
RE3166 | 3-oxo-docosa-cis,cis,cis-10,13,16-trienoyl-CoA + H+ + NADPH <-> 3(S)-hydroxy-10,13,16-all-cis-docosatrienoyl-CoA + NADP+ | cytosol | - | - | -
RE3167 | 3(S)-hydroxy-10,13,16-all-cis-docosatrienoyl-CoA <-> Trans,cis,cis,cis-2,10,13,16-docosatetraenoyl-CoA + H2O | cytosol | - | - | -
RE3168 | Trans,cis,cis,cis-2,10,13,16-docosatetraenoyl-CoA + H+ + NADPH <-> Cis,cis,cis-10,13,16-docosatrienoyl-CoA + NADP+ | cytosol | - | - | -
Palmitoyl Coenzyme A Hydrolase | Cis,cis,cis-10,13,16-docosatrienoyl-CoA + H2O <-> 10Z,13Z,16Z-Docosatriynoic Acid + CoA + H+ | cytosol | - | - | -
RE3104 | Trans-2-cis,cis,cis-8,11,14-eicosatetraenoyl-CoA + H+ + NADPH <-> Dihomo-gamma-linolenyl coenzyme A + NADP+ | endoplasmic reticulum | - | - | -
RE3110 | H+ + Malonyl CoA + Stearidonyl coenzyme A <-> 3-keto-eicosa-8,11,14,17-all-cis-tetraenoyl-CoA + CO2 + CoA | cytosol | - | - | -
RE3112 | 3-keto-eicosa-8,11,14,17-all-cis-tetraenoyl-CoA + H+ + NADPH <-> 3(S)-hydroxy-all-cis-8,11,14,17-eicosatetraenoyl-CoA + NADP+ | cytosol | - | - | -
RE3113 | 3(S)-hydroxy-all-cis-8,11,14,17-eicosatetraenoyl-CoA <-> Eicosa-2E,8Z,11Z,14Z,17Z-pentaenoyl-CoA + H2O | cytosol | - | - | -
RE3106 | Eicosa-2E,8Z,11Z,14Z,17Z-pentaenoyl-CoA + H+ + NADPH <-> Eicosatetranoyl coenzyme A + NADP+ | cytosol | - | - | -
Palmitoyl Coenzyme A Hydrolase | Eicosatetranoyl coenzyme A + H2O <-> CoA + Eicosatetranoic acid + H+ | cytosol | - | - | -
RE3170 | Eicosatetranoyl coenzyme A + H+ + Malonyl CoA <-> 3-oxo-docosa-10,13,16,19-all-cis-tetraenoyl-CoA + CO2 + CoA | cytosol | - | - | -
RE3171 | 3-oxo-docosa-10,13,16,19-all-cis-tetraenoyl-CoA + H+ + NADPH <-> 3(S)-hydroxy-docosa-10,13,16,19-all-cis-tetraenoyl-CoA + NADP+ | cytosol | - | - | -
RE3172 | 3(S)-hydroxy-docosa-10,13,16,19-all-cis-tetraenoyl-CoA <-> Trans,cis,cis,cis,cis-2,10,13,16,19-docosapentaenoyl-CoA + H2O | cytosol | - | - | -
RE3169 | Trans,cis,cis,cis,cis-2,10,13,16,19-docosapentaenoyl-CoA + H+ + NADPH <-> All-cis-10,13,16,19-docosatetraenoyl-CoA + NADP+ | cytosol | - | - | -
Palmitoyl Coenzyme A Hydrolase | All-cis-10,13,16,19-docosatetraenoyl-CoA + H2O <-> 10Z,13Z,16Z,19Z-Docosatetraenoic Acid + CoA + H+ | cytosol | - | - | -
RE3174 | All-cis-10,13,16,19-docosatetraenoyl-CoA + H+ + Malonyl CoA <-> 3-oxo-tetracosa-12,15,18,21-all-cis-tetraenoyl-CoA + CO2 + CoA | cytosol | - | - | -
RE3175 | 3-oxo-tetracosa-12,15,18,21-all-cis-tetraenoyl-CoA + H+ + NADPH <-> 3(S)-hydroxy-tetracosa-12,15,18,21-all-cis-tetraenoyl-CoA + NADP+ | cytosol | - | - | -
RE3154 | 3-oxo-tetracosa-9,12,15,18-all-cis-tetraenoyl-CoA + H+ + NADPH <-> 3(S)-hydroxy-tetracosa-12,15,18,21-all-cis-tetraenoyl-CoA + NADP+ | cytosol | - | - | -
RE3155 | 3(S)-hydroxy-tetracosa-12,15,18,21-all-cis-tetraenoyl-CoA <-> 2-trans-9,12,15,18-all-cis-tetracosapentaenoyl-CoA + H2O | cytosol | - | - | -
RE3150 | 2-trans-9,12,15,18-all-cis-tetracosapentaenoyl-CoA + H+ + NADPH <-> Tetracosa-9,12,15,18-all-cis-tetraenoyl-CoA + NADP+ | cytosol | - | - | -
RE3176 | 3(S)-hydroxy-tetracosa-12,15,18,21-all-cis-tetraenoyl-CoA <-> Trans,cis,cis,cis,cis-2,12,15,18,21-tetracosapentaenoyl-CoA + H2O | cytosol | - | - | -
RE3173 | Trans,cis,cis,cis,cis-2,12,15,18,21-tetracosapentaenoyl-CoA + H+ + NADPH <-> All-cis-12,15,18,21-tetracosatetraenoyl-CoA + NADP+ | cytosol | - | - | -
Palmitoyl Coenzyme A Hydrolase | All-cis-12,15,18,21-tetracosatetraenoyl-CoA + H2O <-> 12Z,15Z,18Z,21Z-Tetracosatetraenoic Acid + CoA + H+ | cytosol | - | - | -
Long-Chain-Fatty-Acid- Coenzyme A Ligase | ATP + CoA + Alpha-Linolenic acid, C18:3, n-3 <-> AMP + Alpha-Linolenoyl-CoA + Diphosphate | endoplasmic reticulum | - | - | -
RE3120 | H+ + Malonyl CoA + Timnodonyl coenzyme A <-> 3-oxo-docosa-7,10,13,16,19-all-cis-pentaenoyl-CoA + CO2 + CoA | cytosol | - | - | -
RE3121 | 3-oxo-docosa-7,10,13,16,19-all-cis-pentaenoyl-CoA + H+ + NADPH <-> 3(S)-hydroxy-docosa-7,10,13,16,19-all-cis-pentaenoyl-CoA + NADP+ | cytosol | - | - | -
RE3122 | 3(S)-hydroxy-docosa-7,10,13,16,19-all-cis-pentaenoyl-CoA <-> 2-trans-7,10,13,16,19-all-cis-docosahexaenoyl-CoA + H2O | cytosol | - | - | -
RE3119 | 2-trans-7,10,13,16,19-all-cis-docosahexaenoyl-CoA + H+ + NADPH <-> Clupanodonyl CoA + NADP+ | cytosol | - | - | -
Palmitoyl Coenzyme A Hydrolase | Clupanodonyl CoA + H2O <-> Clupanodonic acid + CoA + H+ | cytosol | - | - | -
RE3124 | Clupanodonyl CoA + H+ + Malonyl CoA <-> 3-oxo-all-cis-6,9,12,15,18-tetracosapentaenoyl-CoA + CO2 + CoA | cytosol | - | - | -
RE3125 | 3-oxo-all-cis-6,9,12,15,18-tetracosapentaenoyl-CoA + H+ + NADPH <-> 3(S)-hydroxy-tetracosa-9,12,15,18,21-all-cis-pentaenoyl-CoA + NADP+ | cytosol | - | - | -
RE3126 | 3(S)-hydroxy-tetracosa-9,12,15,18,21-all-cis-pentaenoyl-CoA <-> 2-trans-9,12,15,18,21-all-cis-tetracosahexaenoyl-CoA + H2O | cytosol | - | - | -
RE3123 | 2-trans-9,12,15,18,21-all-cis-tetracosahexaenoyl-CoA + H+ + NADPH <-> Tetracosa-9,12,15,18,21-all-cis-pentaenoyl-CoA + NADP+ | cytosol | - | - | -
Long-Chain-Fatty-Acid- Coenzyme A Ligase | ATP + CoA + Timnodonic acid C20:5, n-3 <-> AMP + Diphosphate + Timnodonyl coenzyme A | endoplasmic reticulum | - | - | -
Long-Chain-Fatty-Acid- Coenzyme A Ligase | ATP + CoA + Tetracosahexaenoic acid, n-3 <-> AMP + Diphosphate + Tetracosahexaenoyl coenzyme A | endoplasmic reticulum | - | - | -
RE3151 | C20:4-CoA + H+ + Malonyl CoA <-> 3-oxo-docosa-7,10,13,16-all-cis-tetraenoyl-CoA + CO2 + CoA | cytosol | - | - | -
RE3152 | 3-oxo-docosa-7,10,13,16-all-cis-tetraenoyl-CoA + H+ + NADPH <-> 3(S)-hydroxy-docosa-7,10,13,16-all-cis-tetraenoyl-CoA + NADP+ | cytosol | - | - | -
RE3153 | 3(S)-hydroxy-docosa-7,10,13,16-all-cis-tetraenoyl-CoA <-> 2E,7Z,10Z,13Z,16Z-docosapentaenoyl-CoA + H2O | cytosol | - | - | -
RE3154 | 3-oxo-tetracosa-9,12,15,18-all-cis-tetraenoyl-CoA + H+ + NADPH <-> 3(S)-hydroxy-tetracosa-12,15,18,21-all-cis-tetraenoyl-CoA + NADP+ | endoplasmic reticulum | - | - | -
RE3155 | 3(S)-hydroxy-tetracosa-12,15,18,21-all-cis-tetraenoyl-CoA <-> 2-trans-9,12,15,18-all-cis-tetracosapentaenoyl-CoA + H2O | endoplasmic reticulum | - | - | -
RE3150 | 2-trans-9,12,15,18-all-cis-tetracosapentaenoyl-CoA + H+ + NADPH <-> Tetracosa-9,12,15,18-all-cis-tetraenoyl-CoA + NADP+ | endoplasmic reticulum | - | - | -
RE3176 | 3(S)-hydroxy-tetracosa-12,15,18,21-all-cis-tetraenoyl-CoA <-> Trans,cis,cis,cis,cis-2,12,15,18,21-tetracosapentaenoyl-CoA + H2O | endoplasmic reticulum | - | - | -
RE3173 | Trans,cis,cis,cis,cis-2,12,15,18,21-tetracosapentaenoyl-CoA + H+ + NADPH <-> All-cis-12,15,18,21-tetracosatetraenoyl-CoA + NADP+ | endoplasmic reticulum | - | - | -
Acyl Coenzyme A Oxidase | O2 + Tetracosapentaenoyl coenzyme A, n-6 <-> Trans-2-All-Cis-6,9,12,15,18-Tetracosahexaenoyl Coenzyme A + Hydrogen peroxide | peroxisome/glyoxysome | - | - | -
Enoyl Coenzyme A Hydratase | Trans-2-All-Cis-6,9,12,15,18-Tetracosahexaenoyl Coenzyme A + H2O <-> 3(S)-Hydroxy-Tetracosa-6,9,12,15,18-All-Cis-Pentaenoyl Coenzyme A | peroxisome/glyoxysome | - | - | -
3-Hydroxyacyl Coenzyme A Dehydrogenase | 3(S)-Hydroxy-Tetracosa-6,9,12,15,18-All-Cis-Pentaenoyl Coenzyme A + NAD+ <-> 3-oxo-all-cis-6,9,12,15,18-tetracosapentaenoyl-CoA + H+ + NADH | peroxisome/glyoxysome | - | - | -
Long-Chain-Fatty-Acid- Coenzyme A Ligase | ATP + CoA + Tetracosapentaenoic acid, n-6 <-> AMP + Diphosphate + Tetracosapentaenoyl coenzyme A, n-6 | endoplasmic reticulum | - | - | -
RE3161 | H+ + Linoleic coenzyme A + Malonyl CoA <-> 3-oxoeicosa-cis,cis-11,14-dienoyl-CoA + CO2 + CoA | cytosol | - | - | -
RE3162 | 3-oxoeicosa-cis,cis-11,14-dienoyl-CoA + H+ + NADPH <-> (3S)-hydroxy-eicosa-cis,cis-11,14-dienoyl-CoA + NADP+ | cytosol | - | - | -
RE3163 | (3S)-hydroxy-eicosa-cis,cis-11,14-dienoyl-CoA <-> Trans,cis,cis-2,11,14-eicosatrienoyl-CoA + H2O | cytosol | - | - | -
Hydrolysis of Trans, Cis, Cis-2, 11, 14-Eicosatrienoyl Coenzyme A to Trans, Cis, Cis-2, 11, 14-Eicosatrienoic Acid | Trans,cis,cis-2,11,14-eicosatrienoyl-CoA + H2O <-> CoA + Trans,Cis,Cis-2,11,14-Eicosatrienoic Acid + H+ | cytosol | - | - | -
RE3164 | Trans,cis,cis-2,11,14-eicosatrienoyl-CoA + H+ + NADPH <-> Cis,cis-11,14-eicosadienoyl-CoA + NADP+ | cytosol | - | - | -
Acylcoa Hydrolase, Cis, Cis-11, 14-Eicosadienoyl Coenzyme A | Cis,cis-11,14-eicosadienoyl-CoA + H2O <-> CoA + Cis,Cis-11,14-Eicosadienoic Acid + H+ | cytosol | - | - | -
Palmitoyl Coenzyme A Hydrolase | Cis,cis-11,14-eicosadienoyl-CoA + H2O <-> 11Z,14Z-Eicosadienoic Acid + CoA + H+ | cytosol | - | - | -
RE3185M | 2(S),6-Dimethyl-Heptanoyl Coenzyme A + FAD <-> 2,6-Dimethyl-Trans-2-Heptenoyl Coenzyme A + FADH2 | mitochondria | - | - | -
Enoyl Coenzyme A Hydratase | 2,6-Dimethyl-Trans-2-Heptenoyl Coenzyme A + H2O <-> 3(S)-Hydroxy-2(S),6-Dimethyl-Heptanoyl Coenzyme A | mitochondria | - | - | -
3-Hydroxyacyl Coenzyme A Dehydrogenase | 3(S)-Hydroxy-2(S),6-Dimethyl-Heptanoyl Coenzyme A + NAD+ <-> 3-Oxo-(2S)-Methylisocapryloyl Coenzyme A + H+ + NADH | mitochondria | - | - | -
Acyl Coenzyme A Oxidase | 25(S)-Trihydroxycoprostanoyl Coenzyme A + O2 <-> 3alpha,7alpha,12alpha-Trihydroxy-5beta-cholest-24-enoyl-CoA + Hydrogen peroxide | mitochondria | - | - | -
Acyl Coenzyme A Oxidase | 25(S)-Trihydroxycoprostanoyl Coenzyme A + O2 <-> 3alpha,7alpha,12alpha-Trihydroxy-5beta-cholest-24-enoyl-CoA + Hydrogen peroxide | peroxisome/glyoxysome | - | - | -
RE3250 | 24(R),25(R)-varanoyl-CoA; (24R,25R)-3alpha,7alpha,12alpha,24-tetrahydroxy-5beta-cholestan-26-oyl-CoA + NAD+ <-> 3alpha,7alpha,12alpha-Trihydroxy-5beta-24-oxocholestanoyl-CoA + H+ + NADH | cytosol | - | - | -
Activation of Succinate | ATP + CoA + Succinate <-> AMP + Diphosphate + Succinyl-CoA | cytosol | - | - | -
Hydrolysis of Tetradecadienoyl Coenzyme A to Cis-5, 8-Tetradecadienoic Acid | H2O + Tetradecadienoyl Coenzyme A <-> CoA + H+ + Cia-5,8, Tetradecadienoic Acid | cytosol | - | - | -
Palmitate:CoA ligase (AMP-forming) Fatty acid metabolism EC:6.2.1.3 | ATP + CoA + Hexadecanoate (n-C16:0) <-> AMP + Palmitoyl-CoA (n-C16:0CoA) + Diphosphate | endoplasmic reticulum | 6.2.1.3 | - | -
Palmitoyl-CoA:L-carnitine O-palmitoyltransferase Fatty acid metabolism EC:2.3.1.21 | L-Carnitine + Palmitoyl-CoA (n-C16:0CoA) <-> CoA + L-Palmitoylcarnitine | endoplasmic reticulum | 2.3.1.21 | - | -
Palmitoyl-CoA:L-carnitine O-palmitoyltransferase Fatty acid metabolism EC:2.3.1.21 | L-Carnitine + Malonyl CoA <-> Malonyl-Carnitin + CoA | endoplasmic reticulum | - | - | -
Palmitoyl-CoA:L-carnitine O-palmitoyltransferase Fatty acid metabolism EC:2.3.1.21 | Malonyl-Carnitin + CoA <-> L-Carnitine + Malonyl CoA | peroxisome/glyoxysome | - | - | -
Beta oxidation of fatty acid | C8:1 fatty acyl-coa, derived from C18:3 + L-Carnitine <-> C8:1fatty acyl-carnitine, derived from C18:3 + CoA | peroxisome/glyoxysome | - | - | -
Beta oxidation of fatty acid | C8:1fatty acyl-carnitine, derived from C18:3 [peroxisome/glyoxysome] <-> C8:1fatty acyl-carnitine, derived from C18:3 [cytosol] | several | - | - | -
Beta oxidation of fatty acid | C8:1fatty acyl-carnitine, derived from C18:3 [cytosol] <-> C8:1fatty acyl-carnitine, derived from C18:3 [mitochondria] | several | - | - | -
Production of Dodecanedioyl Carnitine | Dodecanedioyl Coenzyme A + L-Carnitine <-> Dodecanedioyl Carnitine + CoA | peroxisome/glyoxysome | - | - | -
Production of sebacoyl carnitine | L-Carnitine + Sebacoyl Coenzyme A <-> Sebacoyl carnitine; decanedioyl carnitin + CoA | peroxisome/glyoxysome | - | - | -
Production of suberyl carnitine | L-Carnitine + Suberyl-CoA; octadioyl-CoA <-> Suberyl carnitine; octanedioyl carnitine + CoA | peroxisome/glyoxysome | - | - | -
Palmitoyl Coenzyme A:L-Carnitine O-Palmitoyltransferase | Malonyl-Carnitin + CoA <-> L-Carnitine + H+ + Malonyl CoA | peroxisome/glyoxysome | - | - | -
Palmitoyl-CoA:L-carnitine O-palmitoyltransferase Fatty acid metabolism EC:2.3.1.21 | L-Carnitine + Palmitoyl-CoA (n-C16:0CoA) <-> CoA + L-Palmitoylcarnitine | peroxisome/glyoxysome | 2.3.1.21 | - | -
Palmitoyl-CoA:L-carnitine O-palmitoyltransferase Fatty acid metabolism EC:2.3.1.21 | L-Carnitine + Linoleic coenzyme A <-> CoA + Linoleyl carnitine | peroxisome/glyoxysome | - | - | -
Octanoyl-CoA:L-carnitine O-octanoyltransferase EC:2.3.1.137 | L-Carnitine + Octanoyl-CoA (n-C8:0CoA) <-> Octanoyl carnitine + CoA | peroxisome/glyoxysome | - | - | -
(5-Glutamyl)-peptide:amino-acid 5-glutamyltransferase Arachidonic acid metabolism EC:2.3.2.2 | H2O + Leukotriene C4 ER <-> L-Glutamate + Leukotriene D4 ER | cytosol | 3.4.19.14 | - | -
(S)-3-Hydroxyhexadecanoyl Coenzyme A Hydro-Lyase | H2O + Trans-Hexadec-2-enoyl-CoA <-> 3S-Hydroxyhexadecanoyl Coenzyme A | peroxisome/glyoxysome | - | - | -
(S)-3-Hydroxyhexadecanoyl Coenzyme A:NAD+ Oxidoreductase | 3S-Hydroxyhexadecanoyl Coenzyme A + NAD+ <-> 3-Oxohexadecanoyl-CoA + H+ + NADH | peroxisome/glyoxysome | - | - | -
EC:6.2.1.3 | ATP + CoA + Hexadecenoate (n-C16:1) <-> AMP + Trans-Hexadec-2-enoyl-CoA + Diphosphate | endoplasmic reticulum | - | - | -
EC:6.2.1.3 | ATP + CoA + Hexadecenoate (n-C16:1) <-> AMP + Trans-Hexadec-2-enoyl-CoA + Diphosphate | cytosol | - | - | -
Long-Chain-Fatty-Acid---Coa Ligase | ATP + CoA + 8 H+ + Stearidonic acid C18:4, n-3 <-> AMP + Diphosphate + Stearoyl-CoA (n-C18:0CoA) | endoplasmic reticulum | - | - | -
EC:6.2.1.3 | ATP + CoA + Octadecenoate (n-C18:1) <-> AMP + Octadecenoyl-CoA (n-C18:1CoA) + Diphosphate | endoplasmic reticulum | - | - | -
EC:6.2.1.3 | ATP + CoA + Linoleic acid (all cis C18:2) n-6 <-> AMP + Linoleic coenzyme A + Diphosphate | endoplasmic reticulum | 6.2.1.3 | - | -
Palmitoyl-CoA:L-carnitine O-palmitoyltransferase Fatty acid metabolism EC:2.3.1.21 | L-Carnitine + Linoleic coenzyme A <-> CoA + Linoleyl carnitine | endoplasmic reticulum | - | - | -
EC:6.2.1.3 | ATP + CoA + Alpha-Linolenic acid, C18:3, n-3 <-> AMP + Gamma-linolenoyl-CoA + Diphosphate | endoplasmic reticulum | - | - | -
EC:6.2.1.3 | ATP + CoA + Gamma-linolenic acid <-> AMP + Gamma-linolenoyl-CoA + Diphosphate | endoplasmic reticulum | - | - | -
EC:6.2.1.3 | Arachidonic acid + ATP + CoA <-> AMP + C20:4-CoA + Diphosphate | endoplasmic reticulum | 6.2.1.15 | - | -
Palmitoyl-CoA:L-carnitine O-palmitoyltransferase Fatty acid metabolism EC:2.3.1.21 | C20:4-CoA + L-Carnitine <-> C20:4 carnitine + CoA | endoplasmic reticulum | - | - | -
EC:6.2.1.3 | ATP + CoA + Hexadecenoate (n-C16:1) <-> AMP + Hexadecenoyl-CoA (n-C16:1CoA) + Diphosphate | endoplasmic reticulum | - | - | -
Palmitoyl-CoA:L-carnitine O-palmitoyltransferase Fatty acid metabolism EC:2.3.1.21 | L-Carnitine + Hexadecenoyl-CoA (n-C16:1CoA) <-> CoA + Hexadecenoyl carnitine | endoplasmic reticulum | - | - | -
Formation of 3-Hydroxy-Sebacic Acid | 3-Hydroxy-Sebacoyl Coenzyme A + H2O <-> 3-Hydroxy-Sebacic Acid + CoA + H+ | peroxisome/glyoxysome | - | - | -
Formation of 3-Hydroxy-Sebacoyl Coa | H2O + O2 + Sebacoyl Coenzyme A <-> 3-Hydroxy-Sebacoyl Coenzyme A + Hydrogen peroxide | peroxisome/glyoxysome | - | - | -
Formation of 3-Hydoxy-Suberic Acid | 3-Hydoxy-Suberyl Coenzyme A + H2O <-> 3-Hydoxy-Suberic Acid + CoA + H+ | peroxisome/glyoxysome | - | - | -
Formation of 3-Hydoxy-Suberyl Coa | H2O + O2 + Suberyl-CoA; octadioyl-CoA <-> 3-Hydoxy-Suberyl Coenzyme A + Hydrogen peroxide | peroxisome/glyoxysome | - | - | -
Thioesterification of Dodecanedioyl Coenzyme A for Release into Cytosol | Dodecanedioyl Coenzyme A + H2O <-> CoA + Dodecanedioic Acid + H+ | peroxisome/glyoxysome | - | - | -
Transport of Dodecanedioic Acid by Diffusion | Dodecanedioic Acid [peroxisome/glyoxysome] <-> Dodecanedioic Acid [cytosol] | several | - | - | -
Activation of Dodecanedioic Acid | ATP + CoA + Dodecanedioic Acid <-> AMP + Dodecanedioyl Coenzyme A + Diphosphate | cytosol | - | - | -
Transport of 3-Hydroxytetradecenoyl Coenzyme A from Mitochondria into Cytosol | 3-Hydroxy Tetradecenoyl-7 Coenzyme A [mitochondria] <-> 3-Hydroxy Tetradecenoyl-7 Coenzyme A [cytosol] | several | - | - | -
Transport of 3-Hydroxytetradeca Dienoyl Coenzyme A from Mitochondria into Cytosol | 3-Hydroxy Trans5,8Tetradecadienoyl Coenzyme A [mitochondria] <-> 3-Hydroxy Trans5,8Tetradecadienoyl Coenzyme A [cytosol] | several | - | - | -
Transport of 3-Hydroxy Trans7, 10-Hexadecadienoylcoa from Mitochondria into Cytosol | 3-Hydroxy Trans7,10-Hexadecadienoyl Coenzyme A [mitochondria] <-> 3-Hydroxy Trans7,10-Hexadecadienoyl Coenzyme A [cytosol] | several | - | - | -
Electron transfer flavoprotein | Electron transfer flavoprotein oxidized + FADH2 <-> Electron transfer flavoprotein reduced + FAD | mitochondria | - | - | -
Electron transfer flavoprotein-ubiquinone oxidoreductase | Electron transfer flavoprotein reduced + Ubiquinone-10 <-> Electron transfer flavoprotein oxidized + Ubiquinol-10 | mitochondria | - | - | -
Fatty-acid--CoA ligase | ATP + CoA + Cervonic acid, C22:6 n-3 <-> AMP + Cervonyl coenzyme A + Diphosphate | cytosol | - | - | -
Palmitoyl Coenzyme A Hydrolase | Cervonyl coenzyme A + H2O <-> CoA + Cervonic acid, C22:6 n-3 + H+ | cytosol | - | - | -
Fatty Acid Beta Oxidation (C10:2->C10:3), Mitochondrial | 4,7-Decadienoyl Coenzyme A + FAD <-> 2,4,7-Decatrienoyl Coenzyme A + FADH2 | mitochondria | - | - | -
Fatty Acid Beta Oxidation (C10:3->C10:2), Mitochondrial | 2,4,7-Decatrienoyl Coenzyme A + H+ + NADPH <-> 3,7-Decadienoyl Coenzyme A + NADP+ | mitochondria | - | - | -
Isomerization (C10:2), Mitochondrial | 3,7-Decadienoyl Coenzyme A <-> 2,7-Decadienoyl Coenzyme A | mitochondria | - | - | -
Fatty Acid Beta Oxidation (C10:2->C10:3), Peroxisomal | 4,7-Decadienoyl Coenzyme A + O2 <-> 2,4,7-Decatrienoyl Coenzyme A + Hydrogen peroxide | peroxisome/glyoxysome | - | - | -
Fatty Acid Beta Oxidation (C10:3->C10:2), Peroxisomal | 2,4,7-Decatrienoyl Coenzyme A + H+ + NADPH <-> 3,7-Decadienoyl Coenzyme A + NADP+ | peroxisome/glyoxysome | - | - | -
Isomerization (C10:2), Peroxisomal | 3,7-Decadienoyl Coenzyme A <-> 2,7-Decadienoyl Coenzyme A | peroxisome/glyoxysome | - | - | -
Fatty Acid Beta Oxidation (C14:1->C14:1Oh), Mitochondrial | FAD + H2O + 7-Tetradecenoyl Coenzyme A <-> 3-Hydroxy Tetradecenoyl-7 Coenzyme A + FADH2 | mitochondria | - | - | -
Fatty Acid Beta Oxidation (C14:2->C14:2Oh), Mitochondrial | FAD + H2O + Trans5,8Tetradecadienoyl Coenzyme A <-> 3-Hydroxy Trans5,8Tetradecadienoyl Coenzyme A + FADH2 | mitochondria | - | - | -
Fatty Acid Beta Oxidation (C16:2->C16:2Oh), Mitochondrial | FAD + H2O + Trans7,10-Hexadecadienoyl Coenzyme A <-> 3-Hydroxy Trans7,10-Hexadecadienoyl Coenzyme A + FADH2 | mitochondria | - | - | -
Fatty Acid Beta Oxidation (C18->C18Oh), Mitochondrial | FAD + H2O + Stearoyl-CoA (n-C18:0CoA) <-> (S)-3-Hydroxyoctadecanoyl-CoA + FADH2 | mitochondria | - | - | -
Transport of (S)-3-Hydroxyoctadecanoyl Coenzyme A from Mitochondria into the Cytosol | (S)-3-Hydroxyoctadecanoyl-CoA [mitochondria] <-> (S)-3-Hydroxyoctadecanoyl-CoA [cytosol] | several | - | - | -
Fatty Acid Beta Oxidation Trans (C10:1->C10:2), Mitochondrial | FAD + Trans4Decenoyl Coenzyme A <-> Cis2Trans4Decadienoyl Coenzyme A + FADH2 | mitochondria | - | - | -
Isomerization Trans (C12:2), Mitochondrial | Trans3,6Dodecadienoyl Coenzyme A <-> Trans2,6Dodecadienoyl Coenzyme A | mitochondria | - | - | -
Hydrolysis of 7, 10, 13-Hexadecatrienoylcoa to 7, 10, 13-Hexadecatrienoic Acid | H2O + 7,10,13-Hexadecatrienoyl Coenzyme A <-> CoA + H+ + (Z,Z,Z)-7,10,13-Hexadecatrienoic Acid | mitochondria | - | - | -
Acyl Coenzyme A Oxidase | O2 + Octanoyl-CoA (n-C8:0CoA) <-> (2E)-Octenoyl Coenzyme A + Hydrogen peroxide | peroxisome/glyoxysome | - | - | -
Enoyl Coenzyme A Hydratase | (2E)-Octenoyl Coenzyme A + H2O <-> 3S-Hydroxy-Octanoyl Coenzyme A | peroxisome/glyoxysome | - | - | -
3-Hydroxyacyl Coenzyme A Dehydrogenase | 3S-Hydroxy-Octanoyl Coenzyme A + NAD+ <-> 3-Oxo-Octanoyl Coenzyme A + H+ + NADH | peroxisome/glyoxysome | - | - | -
Medium-Chain Acyl Coenzyme A Dehydrogenase | Arachidyl coenzyme A + FAD <-> Trans-eicos-2-enoyl-CoA + FADH2 | mitochondria | - | - | -
Enoyl Coenzyme A Hydratase | Trans-eicos-2-enoyl-CoA + H2O <-> 3-hydroxyeicosanoyl-CoA (4-) | mitochondria | - | - | -
3-Hydroxyacyl Coenzyme A Dehydrogenase | 3-hydroxyeicosanoyl-CoA (4-) + NAD+ <-> 3-oxoicosanoyl-CoA(4-) + H+ + NADH | mitochondria | - | - | -
Medium-Chain Acyl Coenzyme A Dehydrogenase | FAD + Stearoyl-CoA (n-C18:0CoA) <-> FADH2 + Trans-Octadec-2-enoyl-CoA | mitochondria | - | - | -
Enoyl Coenzyme A Hydratase | H2O + Trans-Octadec-2-enoyl-CoA <-> 3-hydroxyoctadecanoyl-CoA(4-) | mitochondria | - | - | -
3-Hydroxyacyl Coenzyme A Dehydrogenase | 3-hydroxyoctadecanoyl-CoA(4-) + NAD+ <-> 3-Oxooctadecanoyl-CoA + H+ + NADH | mitochondria | - | - | -
Medium-Chain Acyl Coenzyme A Dehydrogenase | FAD + Tetradecanoyl-CoA (n-C14:0CoA) <-> (2E)-Tetradecenoyl Coenzyme A + FADH2 | mitochondria | - | - | -
Trans-Tetradec-2-Enoyl Coenzyme A Reductase | NADP+ + Tetradecanoyl-CoA (n-C14:0CoA) <-> (2E)-Tetradecenoyl Coenzyme A + H+ + NADPH | mitochondria | - | - | -
Acyl-CoA Oxidase | Ubiquinone-10 + Tetradecanoyl-CoA (n-C14:0CoA) <-> (2E)-Tetradecenoyl Coenzyme A + Ubiquinol-10 | mitochondria | - | - | -
Dehydrogenation of Heptadecanoyl Coa | FAD + Heptadecanoyl coa <-> FADH2 + Trans-Delta-2-Heptadecanoyl Coenzyme A | mitochondria | - | - | -
Hydrolysis of Heptadecenoyl Coa | H2O + Trans-Delta-2-Heptadecanoyl Coenzyme A <-> CoA + H+ + Trans-Delta-2-Heptadecanoic Acid | mitochondria | - | - | -
Acyl Coenzyme A Oxidase | C20:4-CoA + O2 <-> 2-Trans-Cis,Cis,Cis,Cis-4,8,11,14-Eicosapentaenoyl Coenzyme A + Hydrogen peroxide | mitochondria | - | - | -
Thioesterification of suberyl coa for release into cytosol | H2O + Suberyl-CoA; octadioyl-CoA <-> CoA + H+ + Suberic acid | peroxisome/glyoxysome | - | - | -
Transport of suberic acid into cytosol (diffusion) | Suberic acid [peroxisome/glyoxysome] <-> Suberic acid [cytosol] | several | - | - | -
Activation of suberic acid for formation of suberyl carnitine | ATP + CoA + Suberic acid <-> AMP + Diphosphate + Suberyl-CoA; octadioyl-CoA | cytosol | - | - | -
Thioesterification of sebacoylcoa for release into cytosol | H2O + Sebacoyl Coenzyme A <-> CoA + H+ + Sebacicacid | peroxisome/glyoxysome | - | - | -
Hydrolysis of Trans7, 10-Hexadecadienoylcoa to 7Z, 10Z-Hexadecadienoic Acid | H2O + Trans7,10-Hexadecadienoyl Coenzyme A <-> CoA + H+ + 7Z,10Z-Hexadecadienoic Acid | mitochondria | - | - | -
Trans-Tetradec-2-enoyl-CoA reductase Fatty acid elongation in mitochondria EC:1.3.1.38 | NADP+ + Tetradecanoyl-CoA (n-C14:0CoA) <-> H+ + NADPH + Tetradecenoyl-CoA;(2E)-Tetradecenoyl-CoA | mitochondria | - | - | -
(S)-3-Hydroxytetradecanoyl Coenzyme A Hydro-Lyase | (2E)-Tetradecenoyl Coenzyme A + H2O <-> (S)-3-Hydroxytetradecanoyl-CoA | peroxisome/glyoxysome | - | - | -
Acyl-CoA Oxidase | O2 + Tetradecanoyl-CoA (n-C14:0CoA) <-> (2E)-Tetradecenoyl Coenzyme A + Hydrogen peroxide | peroxisome/glyoxysome | - | - | -